Lactobacillus plantarum strain Nizo2806 (Tjmoutinho/Lactobacillus): Aminobenzoate degradation
Organism: Lactiplantibacillus plantarum
3 reactions and 2 genes.
The model file names no subsystems; reactions are grouped by the subsystem or pathway that their identifiers have in BiGG, VMH, KEGG or MetaCyc, so a group may be only a fragment of its pathway.

- H2O + Benzamide → NH3 + Benzoate in the cytosol. Acylamide aminohydrolase (EC 3.5.1.4), encoded by 1590_._218_._peg_._652.
- H2O + DNTP ⇌ H+ + PNP + DETP in the cytosol. rxn03721 (EC 3.1.8.1), encoded by 1590_._218_._peg_._2960.
- H2O + Paraoxon ⇌ H+ + PNP + Diethylphosphoric acid in the cytosol. rxn03837 (EC 3.1.8.1), encoded by 1590_._218_._peg_._2960.